Oscillatoria-nigro-viridis (paromita98/RECONSTRUCTION-OF-GENOME-SCALE-METABOLIC-MODEL): phosphopantothenate biosynthesis III (archaebacteria)
Organism: an organism or community that the file does not name
3 reactions and 2 genes.

1. 2-dehydropantoate formaldehyde-lyase (3-methyl-2-oxobutanoate-forming), EC 2.1.2.11
   Formaldehyde + 3-Methyl-2-oxobutanoate -> 2-Dehydropantoate  (cytosol)
   Genes: NC_019729_1_6946979_6946179
   KEGG R01216; MetaNetX MNXR94792

2. 5,10-Methylenetetrahydrofolate:3-methyl-2-oxobutanoate hydroxymethyltransferase, EC 2.1.2.11
   H2O + 5-10-Methylenetetrahydrofolate + 3-Methyl-2-oxobutanoate <-> Tetrahydrofolate + 2-Dehydropantoate  (cytosol)
   Genes: NC_019729_1_6946979_6946179
   KEGG R01226; MetaNetX MNXR101702

3. (R)-Pantoate:NADP+ 2-oxidoreductase, EC 1.1.1.169
   NADP + Pantoate <-> H+ + NADPH + 2-Dehydropantoate  (cytosol)
   Genes: NC_019729_1_6553525_6554406
   KEGG R02472; MetaNetX MNXR97779